Arabidopsis_thaliana_SEED_model (dengxiao01/model_contorl): chlorophyll a biosynthesis II
Organism: Arabidopsis thaliana
3 reactions and 1 gene.
The model file names no subsystems; reactions are grouped by the subsystem or pathway that their identifiers have in BiGG, VMH, KEGG or MetaCyc, so a group may be only a fragment of its pathway.

- NADPH + H+ + GG-chl a → NADP + dihydroGG-chl a in the stroma_0. RXN-7664 (EC 1.3.1.-), encoded by AT1G74470.
- NADPH + H+ + dihydroGG-chl a → NADP + tetrahydroGG-chl a in the stroma_0. RXN-7665 (EC 1.3.1.-), encoded by AT1G74470.
- NADPH + H+ + tetrahydroGG-chl a ⇌ NADP + Chlorophyll a in the stroma_0. RXN-7666 (EC 1.3.1.-), encoded by AT1G74470.